Path2Models BMID000000142578: Alanine, aspartate and glutamate metabolism
Organism: Desulfovibrio vulgaris (strain RCH1)
26 reactions and 26 genes.
The model assigns no subsystems; reactions are grouped by the KEGG pathway of their KEGG reaction, so a group may be only a fragment of its pathway. Arrows are two-way because the pipeline did not curate directions.

1. 5-phosphoribosylamine:diphosphate phospho-alpha-D-ribosyltransferase (glutamate-amidating), EC 2.4.2.14
   H2O + L-glutamine zwitterion + 5-phosphoribosyl diphosphate ⇌ diphosphate(3-) + 5-phosphonato-D-ribosylaminium(1-) + L-glutamate  (intracellular)
   Genes: Deval_0186
   KEGG R01072

2. hydrogen-carbonate:L-glutamine amido-ligase (ADP-forming, carbamate-phosphorylating), EC 6.3.5.5
   H2O + 2 ATP + L-glutamine zwitterion + bicarbonate ⇌ 2 H(+) + carbamoyl phosphate(2-) + 2 ADP + L-glutamate + phosphate  (intracellular)
   Genes: Deval_0187 or Deval_2877
   KEGG R00575

3. carbamoyl-phosphate:L-aspartate carbamoyltransferase, EC 2.1.3.2
   H(+) + N-carbamoyl-L-aspartate(2-) + phosphate ⇌ carbamoyl phosphate(2-) + L-aspartate(1-)  (intracellular)
   Genes: Deval_2680
   KEGG R01397

4. IMP:L-aspartate ligase (GDP-forming), EC 6.3.4.4
   H(+) + IMP(2-) + L-aspartate(1-) + GTP ⇌ 2 H(+) + GDP(2-) + N(6)-(1,2-dicarboxylatoethyl)-AMP(4-) + phosphate  (intracellular)
   Genes: Deval_2961
   KEGG R01135

5. N6-(1,2-dicarboxyethyl)AMP AMP-lyase (fumarate-forming), EC 4.3.2.2
   AMP + fumarate(2-) ⇌ N(6)-(1,2-dicarboxylatoethyl)-AMP(4-)  (intracellular)
   Genes: Deval_2717
   KEGG R01083

6. L-aspartate:L-glutamine amido-ligase (AMP-forming), EC 6.3.5.4
   H2O + ATP + L-glutamine zwitterion + L-aspartate(1-) ⇌ H(+) + diphosphate(3-) + AMP + L-asparagine zwitterion + L-glutamate  (intracellular)
   Genes: Deval_2786 or Deval_3167 or Deval_1680 or Deval_2283 or Deval_3041
   KEGG R00578

7. L-aspartate:ammonia ligase (AMP-forming), EC 6.3.1.1, 6.3.5.4
   H(+) + diphosphate(3-) + AMP + L-asparagine zwitterion ⇌ NH4(+) + ATP + L-aspartate(1-)  (intracellular)
   Genes: Deval_2786 or Deval_3167
   KEGG R00483

8. L-Aspartic acid:oxygen oxidoreductase (deaminating), EC 1.4.3.15, 1.4.3.16, 1.4.3.2
   H2O + dioxygen + L-aspartate(1-) ⇌ NH4(+) + hydrogen peroxide + oxaloacetate  (intracellular)
   Genes: Deval_1494 or Deval_2855
   KEGG R00357

9. L-Aspartate ammonia-lyase, EC 3.5.1.38, 4.3.1.1
   NH4(+) + fumarate(2-) ⇌ L-aspartate(1-)  (intracellular)
   Genes: Deval_1435 or Deval_1532
   KEGG R00490

10. L-Aspartate:2-oxoglutarate aminotransferase, EC 2.6.1.1
   oxaloacetate + L-glutamate ⇌ 2-oxoglutarate + L-aspartate(1-)  (intracellular)
   Genes: Deval_0773 or Deval_2979
   KEGG R00355

11. L-Glutamate:NADP+ oxidoreductase (transaminating), EC 1.4.1.13
   H(+) + 2-oxoglutarate + L-glutamine zwitterion + NADPH ⇌ NADP(+) + 2 L-glutamate  (intracellular)
   Genes: Deval_1680 or Deval_2283 or Deval_3041 or Deval_0773 or Deval_0890 or Deval_2979 or Deval_2786 or Deval_3167
   KEGG R00114

12. L-glutamate:NAD+ oxidoreductase (transaminating), EC 1.4.1.14
   H(+) + NADH(2-) + 2-oxoglutarate + L-glutamine zwitterion ⇌ NAD(+) + 2 L-glutamate  (intracellular)
   Genes: Deval_1680 or Deval_2283 or Deval_3041 or Deval_0773 or Deval_0890 or Deval_2979 or Deval_2786 or Deval_3167
   KEGG R00093

13. L-glutamate:NAD+ oxidoreductase (deaminating), EC 1.4.1.2, 1.4.1.3, 1.4.1.4
   H2O + NAD(+) + L-glutamate ⇌ H(+) + NADH(2-) + NH4(+) + 2-oxoglutarate  (intracellular)
   Genes: Deval_0890 or Deval_0773 or Deval_1680 or Deval_2283 or Deval_2979 or Deval_3041
   KEGG R00243

14. L-Glutamate:NADP+ oxidoreductase (deaminating), EC 1.4.1.13, 1.4.1.2, 1.4.1.3, 1.4.1.4
   H2O + NADP(+) + L-glutamate ⇌ H(+) + NH4(+) + 2-oxoglutarate + NADPH  (intracellular)
   Genes: Deval_0773 or Deval_0890 or Deval_1680 or Deval_2283 or Deval_2979 or Deval_3041
   KEGG R00248

15. L-Alanine:2-oxoglutarate aminotransferase, EC 2.6.1.2
   pyruvate + L-glutamate ⇌ 2-oxoglutarate + L-alanine zwitterion  (intracellular)
   Genes: Deval_0522 or Deval_2883 or Deval_0773 or Deval_2979
   KEGG R00258

16. L-Alanine:glyoxylate aminotransferase, EC 2.6.1.44
   pyruvate + glycine ⇌ L-alanine zwitterion + glyoxylate  (intracellular)
   Genes: Deval_2883 or Deval_0522
   KEGG R00369

17. L-Alanine:NAD+ oxidoreductase (deaminating), EC 1.4.1.1
   H2O + L-alanine zwitterion + NAD(+) ⇌ H(+) + NADH(2-) + NH4(+) + pyruvate  (intracellular)
   Genes: Deval_0522 or Deval_2883
   KEGG R00396

18. (S)-1-pyrroline-5-carboxylate:NAD+ oxidoreductase, EC 1.5.1.-, 1.5.1.12
   2 H2O + (S)-1-pyrroline-5-carboxylate + NAD(+) ⇌ H(+) + NADH(2-) + L-glutamate  (intracellular)
   Genes: Deval_3067
   KEGG R00707

19. L-Glutamate:ammonia ligase (ADP-forming), EC 6.3.1.2
   H(+) + L-glutamine zwitterion + ADP + phosphate ⇌ NH4(+) + ATP + L-glutamate  (intracellular)
   Genes: Deval_0030 or Deval_1159
   KEGG R00253

20. (S)-1-pyrroline-5-carboxylate:NADP+ oxidoreductase, EC 1.5.1.12
   2 H2O + (S)-1-pyrroline-5-carboxylate + NADP(+) ⇌ H(+) + NADPH + L-glutamate  (intracellular)
   Genes: Deval_3067
   KEGG R00708

21. L-glutamine:D-fructose-6-phosphate isomerase (deaminating), EC 2.6.1.16
   L-glutamine zwitterion + beta-D-fructofuranose 6-phosphate(2-) ⇌ 2-ammonio-2-deoxy-D-glucopyranose 6-phosphate(1-) + L-glutamate  (intracellular)
   Genes: Deval_2914
   KEGG R00768

22. L-Glutamine amidohydrolase, EC 1.4.1.13, 1.4.7.1, 3.5.1.2, 3.5.1.38, 4.3.3.6, 6.3.5.4, 6.3.5.5
   H2O + L-glutamine zwitterion ⇌ NH4(+) + L-glutamate  (intracellular)
   Genes: Deval_0030 or Deval_1159
   KEGG R00256

23. L-Asparagine amidohydrolase, EC 3.5.1.1, 3.5.1.38, 3.5.5.4
   NH4(+) + L-aspartate(1-) ⇌ L-asparagine zwitterion + H2O  (intracellular)
   Genes: Deval_2786 or Deval_3167
   KEGG R00485

24. L-alanine:oxaloacetate aminotransferase, EC 2.6.1.12
   pyruvate + L-aspartate(1-) ⇌ L-alanine zwitterion + oxaloacetate  (intracellular)
   Genes: Deval_0522 or Deval_2883
   KEGG R00400

25. L-Citrulline:L-aspartate ligase (AMP-forming), EC 6.3.4.5
   H(+) + diphosphate(3-) + AMP + (N(omega)-L-arginino)succinate(1-) ⇌ L-citrulline zwitterion + ATP + L-aspartate(1-)  (intracellular)
   Genes: Deval_1012
   KEGG R01954

26. 2-(Nomega-L-arginino)succinate arginine-lyase (fumarate-forming), EC 4.3.2.1
   L-argininium(1+) + fumarate(2-) ⇌ (N(omega)-L-arginino)succinate(1-)  (intracellular)
   Genes: Deval_1011
   KEGG R01086

Genes: Deval_0186, Deval_2717, Deval_2961, Deval_0187, Deval_2877, Deval_2680, Deval_2786, Deval_3167, Deval_1680, Deval_2283, Deval_3041, Deval_1494, Deval_2855, Deval_0773, Deval_2979, Deval_1012, Deval_1435, Deval_1532, Deval_1011, Deval_2883, Deval_0522, Deval_0890, Deval_0030, Deval_1159, Deval_3067, Deval_2914